SRR9205777.asm1 (Gibbons-Lab/2021_microbiome_course_data): Methylglyoxal Metabolism
Organism: an organism or community that the file does not name
6 reactions and 13 genes.
The model file names no subsystems; reactions are grouped by the subsystem or pathway that their identifiers have in BiGG, VMH, KEGG or MetaCyc, so a group may be only a fragment of its pathway.

reaction | equation | compartment | EC | gene rule | PMID
Methylglyoxal synthase | Dihydroxyacetone phosphate => Methylglyoxal + Phosphate | cytosol | 4.2.3.3 | k141_15_57 (can also be spontaneous) | -
Aldose reductase (methylglyoxal) | H+ + Methylglyoxal + NADPH => Acetol cytosol + NADP+ | cytosol | 1.1.1.- | k141_16_207 or k141_25_106 or k141_25_73 or k141_25_97 or k141_32_32 or k141_78_86 or k141_78_87 or k141_78_88 or k141_81_203 | -
D-Lactaldehyde:NAD+ 1-oxidoreductase | H+ + Methylglyoxal + NADH => D-Lactaldehyde + NAD+ | cytosol | 1.1.1.78, 1.1.1.79 | k141_25_106 or k141_25_97 | -
Lacaldehyde reductase (R-propane-1,2-diol forming) | H+ + D-Lactaldehyde + NADH <=> (R)-Propane-1,2-diol + NAD+ | cytosol | 1.1.1.77 | k141_25_97 or k141_31_140 | -
Lactoylglutathione lyase | Reduced glutathione + Methylglyoxal => (R)-S-Lactoylglutathione | cytosol | 4.4.1.5 | k141_33_9 | -
Hydroxyacylglutathione hydrolase | H2O + (R)-S-Lactoylglutathione => Reduced glutathione + H+ + D-Lactate | cytosol | 3.1.2.6 | k141_48_47 | -